Glyoxylate and dicarboxylate metabolism - Lactobacillus helveticus R0052
KEGG pathway lhr00630
Organism: Lactobacillus helveticus R0052 (Prokaryotes > Bacteria > Bacilli > Lactobacillus)
The steps and any description are KEGG's general ones. This genome's genes are matched to them by orthology.
Class: Metabolism > Carbohydrate metabolism

Reactions
Acetyl-CoA => Acetoacetyl-CoA. 2 Acetyl-CoA <=> CoA + Acetoacetyl-CoA (R00238, EC 2.3.1.9). Catalysed by acetyl-CoA C-acetyltransferase: R0052_08660.
Glycine => L-Serine. 5,10-Methylenetetrahydrofolate + Glycine + H2O <=> Tetrahydrofolate + L-Serine (R00945, EC 2.1.2.1). Catalysed by glycine hydroxymethyltransferase: glyA (R0052_01415).
Hydroxypyruvate => D-Glycerate. D-Glycerate + NAD+ <=> Hydroxypyruvate + NADH + H+ (R01388, EC 1.1.1.29). Catalysed by glycerate dehydrogenase: R0052_03815.
Glycolate <=> Glyoxylate. Glycolate + NAD+ <=> Glyoxylate + NADH + H+ (R00717, EC 1.1.1.29). Catalysed by glycerate dehydrogenase: R0052_03815.
L-Glutamate => L-Glutamine. ATP + L-Glutamate + Ammonia <=> ADP + Orthophosphate + L-Glutamine (R00253, EC 6.3.1.2). Catalysed by glutamine synthetase: R0052_03675.
D-Glycerate => 2-Phospho-D-glycerate. D-Glycerate + ATP <=> 2-Phospho-D-glycerate + ADP (R08572, EC 2.7.1.165). Catalysed by glycerate 2-kinase: R0052_08095.
